PlantCoreMetabolism v2.0.0 (cropsinsilico/tissue-specific-FBA-models): glyoxylatecycle
Organism: an organism or community that the file does not name
12 reactions.

1. ACONITATEDEHYDR-RXN:Aconitate hydratase (ACONITATEDEHYDR_RXN_c), EC 4.2.1.3
   Citrate ⇌ CIS-ACONITATE + H2O  (cytoplasm)

2. ACONITATEHYDR-RXN:NIL (ACONITATEHYDR_RXN_c), EC 4.2.1.3
   CIS-ACONITATE + H2O ⇌ THREO-DS-ISO-CITRATE  (cytoplasm)

3. ISOCIT-CLEAV-RXN:Isocitrate lyase (ISOCIT_CLEAV_RXN_x), EC 4.1.3.1
   THREO-DS-ISO-CITRATE → Succinate + Glyoxalate  (peroxisome)

4. MALSYN-RXN:NIL (MALSYN_RXN_x), EC 2.3.3.9
   H2O + Glyoxalate + ACETYL-COA → L-Malate + CO-A + H+  (peroxisome)

5. MALATE-DEH-RXN:Malate dehydrogenase (MALATE_DEH_RXN_x), EC 1.1.1.37
   L-Malate + NAD ⇌ OXALACETIC_ACID + NADH + H+  (peroxisome)

6. CITSYN-RXN:Citrate (si)-synthase (CITSYN_RXN_x), EC 2.3.3.1
   H2O + OXALACETIC_ACID + ACETYL-COA → H+ + Citrate + CO-A  (peroxisome)

7. MALATE-DEH-RXN:Malate dehydrogenase (MALATE_DEH_RXN_c), EC 1.1.1.37
   L-Malate + NAD ⇌ OXALACETIC_ACID + H+ + NADH  (cytoplasm)

8. MALATE-DEH-RXN:Malate dehydrogenase (MALATE_DEH_RXN_p), EC 1.1.1.37
   NAD + L-Malate ⇌ NADH + H+ + OXALACETIC_ACID  (plastid)

9. MALATE-DEH-RXN:Malate dehydrogenase (MALATE_DEH_RXN_m), EC 1.1.1.37
   L-Malate + NAD ⇌ H+ + NADH + OXALACETIC_ACID  (mitochondrion)

10. CITSYN-RXN:Citrate (si)-synthase (CITSYN_RXN_m), EC 2.3.3.1
   H2O + ACETYL-COA + OXALACETIC_ACID → CO-A + Citrate + H+  (mitochondrion)

11. ACONITATEDEHYDR-RXN:Aconitate hydratase (ACONITATEDEHYDR_RXN_m), EC 4.2.1.3
   Citrate ⇌ CIS-ACONITATE + H2O  (mitochondrion)

12. ACONITATEHYDR-RXN:NIL (ACONITATEHYDR_RXN_m), EC 4.2.1.3
   CIS-ACONITATE + H2O ⇌ THREO-DS-ISO-CITRATE  (mitochondrion)